Model Exported from COBRA Toolbox (emilpaulitz/PCM): THF biosynthesis
Organism: an organism or community that the file does not name
6 reactions and 7 genes.

- 5,6,7,8-Tetrahydrofolate [cytosol] + THF biosynthesis ex-/import constraint [chloroplast] <-> 5,6,7,8-Tetrahydrofolate [chloroplast]. Tr_THF, no gene assigned.
- Adenosine 5-triphosphate + Glutamate + 2 H+, proton + 5,6,7,8-Tetrahydrofolate <-> Adenosine 5-diphosphate + Orthophosphate + THF-L-glutamate; Tetrahydropteroyldiglutamate; in the chloroplast. Folylpolyglutamate synthase, second glutamate (EC 6.3.2.17), no gene assigned.
- Adenosine 5-triphosphate + Glutamate + THF-L-glutamate; Tetrahydropteroyldiglutamate; <-> Adenosine 5-diphosphate + Orthophosphate + Tetrahydropteroyltri-L-glutamate in the chloroplast. Folylpolyglutamate synthase, third glutamate (EC 6.3.2.17), no gene assigned.
- Glutamine + H+, proton + Chorismate -> Glutamate + 4-Amino-4-deoxychorismate in the chloroplast. chorismate:L-glutamine aminotransferase; 2.6.1.85, no gene assigned.
- 4-Amino-4-deoxychorismate -> Pyruvate + H+, proton + 4-Aminobenzoate; p-ABA in the chloroplast. 4-amino-4-deoxychorismate pyruvate-lyase; 4.1.3.38, encoded by (At1g24807 and At2g29690 and At3g55870 and (lcl_NC_035440.2_prot_XP_021977506.1_1913 or lcl_NC_035440.2_prot_XP_021977507.1_1914)) or ((lcl_NC_035440.2_prot_XP_021977506.1_1913 or lcl_NC_035440.2_prot_XP_021977507.1_1914) and At2g29690 and At3g55870 and (lcl_NC_035440.2_prot_XP_021977506.1_1913 or lcl_NC_035440.2_prot_XP_021977507.1_1914)) or (At1g25220 and At2g29690 and At3g55870 and (lcl_NC_035440.2_prot_XP_021977506.1_1913 or lcl_NC_035440.2_prot_XP_021977507.1_1914)) or (At1g24807 and At2g29690 and At5g05730 and (lcl_NC_035440.2_prot_XP_021977506.1_1913 or lcl_NC_035440.2_prot_XP_021977507.1_1914)) or ((lcl_NC_035440.2_prot_XP_021977506.1_1913 or lcl_NC_035440.2_prot_XP_021977507.1_1914) and At2g29690 and At5g05730 and (lcl_NC_035440.2_prot_XP_021977506.1_1913 or lcl_NC_035440.2_prot_XP_021977507.1_1914)) or (At1g25220 and At2g29690 and At5g05730 and (lcl_NC_035440.2_prot_XP_021977506.1_1913 or lcl_NC_035440.2_prot_XP_021977507.1_1914)).
- 4-Aminobenzoate; p-ABA [chloroplast] -> 4-Aminobenzoate; p-ABA [cytosol] + THF biosynthesis ex-/import constraint [chloroplast]. p-ABA transporter, precursor for THF production, no gene assigned.